UTP and CTP dephosphorylation I in an organism or community that the file does not name
Subsystem of filtered-Reactions.tbl (DriesClose/Validation-PaRMMoSaHN), a genome-scale metabolic model of an organism or community that the file does not name. It holds 16 reactions and 12 genes.

reaction | equation | compartment | EC | gene rule | PMID
rxn00062_c0: ATP phosphohydrolase (protein-secreting) | H2O + ATP => Phosphate + H+ + ADP | cytosol | 7.1.2.2, 3.6.3.14 | (HFBJIN_02365 and HFBJIN_02375) or HFBJIN_01595 or HFBJIN_05650 or HFBJIN_06370 or HFBJIN_10895 or HFBJIN_11160 or HFBJIN_14435 or HFBJIN_14440 or HFBJIN_17135 or HFBJIN_17180 | -
rxn00120_c0: UTP phosphohydrolase | H2O + UTP => Phosphate + H+ + UDP | cytosol | 3.6.1.15 | - | -
rxn00241_c0: GTP phosphohydrolase (vesicle-releasing) | H2O + GTP => Phosphate + H+ + GDP | cytosol | 3.6.1.15 | - | -
rxn00410_c0: UTP:ammonia ligase(ADP-forming) | NH3 + ATP + UTP => Phosphate + 2 H+ + ADP + CTP | cytosol | 6.3.4.2 | HFBJIN_02270 | -
rxn00408_c0: CTP phosphohydrolase | H2O + CTP => Phosphate + H+ + CDP | cytosol | 3.6.1.15 | - | -
rxn00412_c0: UTP:L-glutamine amido-ligase (ADP-forming) | H2O + ATP + L-Glutamine + UTP => Phosphate + 2 H+ + ADP + L-Glutamate + CTP | cytosol | 6.3.4.2 | HFBJIN_02270 | -
rxn00436_c0: Thiamin diphosphate phosphohydrolase | H2O + TPP => Phosphate + 2 H+ + Thiamine phosphate | cytosol | 3.6.1.15 | - | -
rxn00513_c0: ITP phosphohydrolase | H2O + ITP => Phosphate + H+ + IDP | cytosol | 3.6.1.15 | - | -
rxn01666_c0: NTP phosphohydrolase | H2O + NTP => Phosphate + H+ + NDP | cytosol | 3.6.1.15 | - | -
rxn01677_c0: dUTP nucleotidohydrolase | H2O + dUTP => Phosphate + H+ + dUDP | cytosol | 3.6.1.15 | - | -
rxn09011_c0: nucleoside-triphosphatase (dITP) | H2O + dITP => Phosphate + H+ + dIDP | cytosol | 3.6.1.15 | - | -
rxn09012_c0: nucleoside-triphosphatase (XTP) | H2O + XTP => Phosphate + H+ + XDP | cytosol | 3.6.1.15 | - | -
rxn09516_c0: nucleoside triphosphate phosphohydrolase | H2O + dGTP => Phosphate + H+ + dGDP | cytosol | 3.6.1.15 | - | -
rxn10583_c0: nucleoside triphosphate phosphohydrolase | H2O + dATP => Phosphate + H+ + dADP | cytosol | 3.6.1.15 | - | -
rxn10584_c0: nucleoside triphosphate phosphohydrolase | H2O + dCTP => Phosphate + H+ + dCDP | cytosol | 3.6.1.15 | - | -
rxn38189_c0: NUCLEOSIDE-TRIPHOSPHATASE-RXN | H2O + TTP => Phosphate + H+ + dTDP | cytosol | 3.6.1.15 | - | -

Genes: HFBJIN_02365, HFBJIN_02375, HFBJIN_01595, HFBJIN_05650, HFBJIN_06370, HFBJIN_10895, HFBJIN_11160, HFBJIN_14435, HFBJIN_14440, HFBJIN_17135, HFBJIN_17180, HFBJIN_02270